Pathway: Fatty acid metabolism - Streptococcus salivarius HSISS4
KEGG pathway ssah01212
Organism: Streptococcus salivarius HSISS4 (Prokaryotes > Bacteria > Bacilli > Streptococcus)
Genes are placed on KEGG's reference pathway by orthology. The organism may not use every step.
Class: Pathway map

[Fatty acid biosynthesis, elongation (module M00083, complete in this genome)]
1) Acetyl-[acyl-carrier protein] + Malonyl-[acyl-carrier protein] => Acetoacetyl-[acp]. Acetyl-[acyl-carrier protein] + Malonyl-[acyl-carrier protein] <=> Acetoacetyl-[acp] + CO2 + Acyl-carrier protein (R04355, EC 2.3.1.179). Catalysed by 3-oxoacyl-[acyl-carrier-protein] synthase II: fabF (HSISS4_00313).
2) Acetoacetyl-[acp] => (3R)-3-Hydroxybutanoyl-[acyl-carrier protein]. (3R)-3-Hydroxybutanoyl-[acyl-carrier protein] + NADP+ <=> Acetoacetyl-[acp] + NADPH + H+ (R04533, EC 1.1.1.100). Catalysed by 3-oxoacyl-[acyl-carrier protein] reductase: fabG (HSISS4_00312).
3) (3R)-3-Hydroxybutanoyl-[acyl-carrier protein] => But-2-enoyl-[acyl-carrier protein]. (3R)-3-Hydroxybutanoyl-[acyl-carrier protein] <=> But-2-enoyl-[acyl-carrier protein] + H2O (R04428, EC 4.2.1.59). Catalysed by 3-hydroxyacyl-[acyl-carrier-protein] dehydratase: fabZ (HSISS4_00315).
4) But-2-enoyl-[acyl-carrier protein] => Butyryl-[acp]. Butyryl-[acp] + NAD+ <=> But-2-enoyl-[acyl-carrier protein] + NADH + H+ (R04429, EC 1.3.1.9). Catalysed by enoyl-[acyl-carrier protein] reductase II: fabK (HSISS4_00310).
5) Butyryl-[acp] + Malonyl-[acyl-carrier protein] => 3-Oxohexanoyl-[acp]. Butyryl-[acp] + Malonyl-[acyl-carrier protein] <=> 3-Oxohexanoyl-[acp] + CO2 + Acyl-carrier protein (R04952, EC 2.3.1.179). Catalysed by 3-oxoacyl-[acyl-carrier-protein] synthase II: fabF.
6) 3-Oxohexanoyl-[acp] => (3R)-3-Hydroxyhexanoyl-[acyl-carrier protein]. (3R)-3-Hydroxyhexanoyl-[acyl-carrier protein] + NADP+ <=> 3-Oxohexanoyl-[acp] + NADPH + H+ (R04953, EC 1.1.1.100). Catalysed by 3-oxoacyl-[acyl-carrier protein] reductase: fabG.
7) (3R)-3-Hydroxyhexanoyl-[acyl-carrier protein] => trans-Hex-2-enoyl-[acp]. (3R)-3-Hydroxyhexanoyl-[acyl-carrier protein] <=> trans-Hex-2-enoyl-[acp] + H2O (R04954, EC 4.2.1.59). Catalysed by 3-hydroxyacyl-[acyl-carrier-protein] dehydratase: fabZ.
8) trans-Hex-2-enoyl-[acp] => Hexanoyl-[acp]. Hexanoyl-[acp] + NAD+ <=> trans-Hex-2-enoyl-[acp] + NADH + H+ (R04955, EC 1.3.1.9). Catalysed by enoyl-[acyl-carrier protein] reductase II: fabK.
9) Hexanoyl-[acp] + Malonyl-[acyl-carrier protein] => 3-Oxooctanoyl-[acp]. Hexanoyl-[acp] + Malonyl-[acyl-carrier protein] <=> 3-Oxooctanoyl-[acp] + CO2 + Acyl-carrier protein (R04957, EC 2.3.1.179). Catalysed by 3-oxoacyl-[acyl-carrier-protein] synthase II: fabF.
10) 3-Oxooctanoyl-[acp] => (3R)-3-Hydroxyoctanoyl-[acyl-carrier protein]. (3R)-3-Hydroxyoctanoyl-[acyl-carrier protein] + NADP+ <=> 3-Oxooctanoyl-[acp] + NADPH + H+ (R04536, EC 1.1.1.100). Catalysed by 3-oxoacyl-[acyl-carrier protein] reductase: fabG.
11) (3R)-3-Hydroxyoctanoyl-[acyl-carrier protein] => trans-Oct-2-enoyl-[acp]. (3R)-3-Hydroxyoctanoyl-[acyl-carrier protein] <=> trans-Oct-2-enoyl-[acp] + H2O (R04537, EC 4.2.1.59). Catalysed by 3-hydroxyacyl-[acyl-carrier-protein] dehydratase: fabZ.
12) trans-Oct-2-enoyl-[acp] => Octanoyl-[acp]. Octanoyl-[acp] + NAD+ <=> trans-Oct-2-enoyl-[acp] + NADH + H+ (R04958, EC 1.3.1.9). Catalysed by enoyl-[acyl-carrier protein] reductase II: fabK.
13) Octanoyl-[acp] + Malonyl-[acyl-carrier protein] => 3-Oxodecanoyl-[acp]. Octanoyl-[acp] + Malonyl-[acyl-carrier protein] <=> 3-Oxodecanoyl-[acp] + CO2 + Acyl-carrier protein (R04960, EC 2.3.1.179). Catalysed by 3-oxoacyl-[acyl-carrier-protein] synthase II: fabF.
14) 3-Oxodecanoyl-[acp] => (3R)-3-Hydroxydecanoyl-[acyl-carrier protein]. (3R)-3-Hydroxydecanoyl-[acyl-carrier protein] + NADP+ <=> 3-Oxodecanoyl-[acp] + NADPH (R04534, EC 1.1.1.100). Catalysed by 3-oxoacyl-[acyl-carrier protein] reductase: fabG.
15) (3R)-3-Hydroxydecanoyl-[acyl-carrier protein] => trans-Dec-2-enoyl-[acp]. (3R)-3-Hydroxydecanoyl-[acyl-carrier protein] <=> trans-Dec-2-enoyl-[acp] + H2O (R04535, EC 4.2.1.59). Catalysed by 3-hydroxyacyl-[acyl-carrier-protein] dehydratase: fabZ.
16) trans-Dec-2-enoyl-[acp] => Decanoyl-[acp]. Decanoyl-[acp] + NAD+ <=> trans-Dec-2-enoyl-[acp] + NADH + H+ (R04961, EC 1.3.1.9). Catalysed by enoyl-[acyl-carrier protein] reductase II: fabK.
17) Decanoyl-[acp] + Malonyl-[acyl-carrier protein] => 3-Oxododecanoyl-[acp]. Decanoyl-[acp] + Malonyl-[acyl-carrier protein] <=> 3-Oxododecanoyl-[acp] + CO2 + Acyl-carrier protein (R04963, EC 2.3.1.179). Catalysed by 3-oxoacyl-[acyl-carrier-protein] synthase II: fabF.
18) 3-Oxododecanoyl-[acp] => (3R)-3-Hydroxydodecanoyl-[acyl-carrier protein]. (3R)-3-Hydroxydodecanoyl-[acyl-carrier protein] + NADP+ <=> 3-Oxododecanoyl-[acp] + NADPH + H+ (R04964, EC 1.1.1.100). Catalysed by 3-oxoacyl-[acyl-carrier protein] reductase: fabG.
19) (3R)-3-Hydroxydodecanoyl-[acyl-carrier protein] => trans-Dodec-2-enoyl-[acp]. (3R)-3-Hydroxydodecanoyl-[acyl-carrier protein] <=> trans-Dodec-2-enoyl-[acp] + H2O (R04965, EC 4.2.1.59). Catalysed by 3-hydroxyacyl-[acyl-carrier-protein] dehydratase: fabZ.
20) trans-Dodec-2-enoyl-[acp] => Dodecanoyl-[acyl-carrier protein]. Dodecanoyl-[acyl-carrier protein] + NAD+ <=> trans-Dodec-2-enoyl-[acp] + NADH + H+ (R04724, EC 1.3.1.9). Catalysed by enoyl-[acyl-carrier protein] reductase II: fabK.
21) Dodecanoyl-[acyl-carrier protein] + Malonyl-[acyl-carrier protein] => 3-Oxotetradecanoyl-[acp]. Dodecanoyl-[acyl-carrier protein] + Malonyl-[acyl-carrier protein] <=> 3-Oxotetradecanoyl-[acp] + CO2 + Acyl-carrier protein (R04726, EC 2.3.1.179). Catalysed by 3-oxoacyl-[acyl-carrier-protein] synthase II: fabF.
22) 3-Oxotetradecanoyl-[acp] => (3R)-3-Hydroxytetradecanoyl-[acyl-carrier protein]. (3R)-3-Hydroxytetradecanoyl-[acyl-carrier protein] + NADP+ <=> 3-Oxotetradecanoyl-[acp] + NADPH + H+ (R04566, EC 1.1.1.100). Catalysed by 3-oxoacyl-[acyl-carrier protein] reductase: fabG.
23) (3R)-3-Hydroxytetradecanoyl-[acyl-carrier protein] => trans-Tetradec-2-enoyl-[acp]. (3R)-3-Hydroxytetradecanoyl-[acyl-carrier protein] <=> trans-Tetradec-2-enoyl-[acp] + H2O (R04568, EC 4.2.1.59). Catalysed by 3-hydroxyacyl-[acyl-carrier-protein] dehydratase: fabZ.
24) trans-Tetradec-2-enoyl-[acp] => Tetradecanoyl-[acp]. Tetradecanoyl-[acp] + NAD+ <=> trans-Tetradec-2-enoyl-[acp] + NADH + H+ (R04966, EC 1.3.1.9). Catalysed by enoyl-[acyl-carrier protein] reductase II: fabK.
25) Tetradecanoyl-[acp] + Malonyl-[acyl-carrier protein] => 3-Oxohexadecanoyl-[acp]. Tetradecanoyl-[acp] + Malonyl-[acyl-carrier protein] <=> 3-Oxohexadecanoyl-[acp] + CO2 + Acyl-carrier protein (R04968, EC 2.3.1.179). Catalysed by 3-oxoacyl-[acyl-carrier-protein] synthase II: fabF.
26) 3-Oxohexadecanoyl-[acp] => (3R)-3-Hydroxypalmitoyl-[acyl-carrier protein]. (3R)-3-Hydroxypalmitoyl-[acyl-carrier protein] + NADP+ <=> 3-Oxohexadecanoyl-[acp] + NADPH + H+ (R04543, EC 1.1.1.100). Catalysed by 3-oxoacyl-[acyl-carrier protein] reductase: fabG.
27) (3R)-3-Hydroxypalmitoyl-[acyl-carrier protein] => trans-Hexadec-2-enoyl-[acp]. (3R)-3-Hydroxypalmitoyl-[acyl-carrier protein] <=> trans-Hexadec-2-enoyl-[acp] + H2O (R04544, EC 4.2.1.59). Catalysed by 3-hydroxyacyl-[acyl-carrier-protein] dehydratase: fabZ.
28) trans-Hexadec-2-enoyl-[acp] => Hexadecanoyl-[acp]. Hexadecanoyl-[acp] + NAD+ <=> trans-Hexadec-2-enoyl-[acp] + NADH + H+ (R04969, EC 1.3.1.9). Catalysed by enoyl-[acyl-carrier protein] reductase II: fabK.

[Fatty acid biosynthesis, initiation (module M00082, complete in this genome)]
1) Acetyl-CoA => Malonyl-CoA. ATP + Acetyl-CoA + HCO3- <=> ADP + Orthophosphate + Malonyl-CoA (R00742, EC 6.4.1.2). Catalysed by acetyl-CoA carboxylase, biotin carboxylase subunit: accC (HSISS4_00317); acetyl-CoA carboxylase carboxyl transferase subunit alpha: accA (HSISS4_00319); acetyl-CoA carboxylase carboxyl transferase subunit beta: accD (HSISS4_00318); acetyl-CoA carboxylase biotin carboxyl carrier protein: accB (HSISS4_00314).
2) Malonyl-CoA => Malonyl-[acyl-carrier protein]. Malonyl-CoA + Acyl-carrier protein <=> CoA + Malonyl-[acyl-carrier protein] (R01626, EC 2.3.1.39). Catalysed by [acyl-carrier-protein] S-malonyltransferase: fabD (HSISS4_00311).
3) From the substrate of step 1: Acetyl-CoA => Acetyl-[acyl-carrier protein]. Reaction R01624. No gene is listed for this step.
4) Acetyl-[acyl-carrier protein] + Malonyl-[acyl-carrier protein] => Acetoacetyl-[acp]. Reaction R04355 (fabF), as in step 1 of module M00083.
- Alternative to steps 3-4: Acetyl-CoA + Malonyl-[acyl-carrier protein] => Acetoacetyl-[acp]. Acetyl-CoA + Malonyl-[acyl-carrier protein] <=> Acetoacetyl-[acp] + CoA + CO2 (R10707, EC 2.3.1.180). Catalysed by 3-oxoacyl-[acyl-carrier-protein] synthase III: fabH (HSISS4_00308).

[Further reactions]
- Hexadecanoyl-[acp] => 3-Oxostearoyl-[acp]. Hexadecanoyl-[acp] + Malonyl-[acyl-carrier protein] <=> 3-Oxostearoyl-[acp] + Acyl-carrier protein + CO2 (R07762, EC 2.3.1.179). Catalysed by 3-oxoacyl-[acyl-carrier-protein] synthase II: fabF.
- 3-Oxostearoyl-[acp] => (3R)-3-Hydroxyoctadecanoyl-[acyl-carrier protein]. 3-Oxostearoyl-[acp] + NADPH + H+ <=> (3R)-3-Hydroxyoctadecanoyl-[acyl-carrier protein] + NADP+ (R07763, EC 1.1.1.100). Catalysed by 3-oxoacyl-[acyl-carrier protein] reductase: fabG.
- (3R)-3-Hydroxyoctadecanoyl-[acyl-carrier protein] => (2E)-Octadecenoyl-[acp]. (3R)-3-Hydroxyoctadecanoyl-[acyl-carrier protein] <=> (2E)-Octadecenoyl-[acp] + H2O (R07764, EC 2.3.1.-, 4.2.1.-). Catalysed by 3-hydroxyacyl-[acyl-carrier-protein] dehydratase: fabZ.
- (2E)-Octadecenoyl-[acp] => Octadecanoyl-[acyl-carrier protein]. (2E)-Octadecenoyl-[acp] + NADH + H+ <=> Octadecanoyl-[acyl-carrier protein] + NAD+ (R07765, EC 1.3.1.9). Catalysed by enoyl-[acyl-carrier protein] reductase II: fabK.

[Modules complete in this genome]
- Fatty acid biosynthesis, initiation (M00082)
- Fatty acid biosynthesis, elongation (M00083)
